Pyruvate metabolism in Corynebacterium ulcerans FRC58
Subsystem of 1408268.58 (emmamglass/Bacterial_Pathogens_GENRE_Database), a genome-scale metabolic model of Corynebacterium ulcerans FRC58. It holds 10 reactions and 16 genes.
The model file names no subsystems; reactions are grouped by the subsystem or pathway that their identifiers have in BiGG, VMH, KEGG or MetaCyc, so a group may be only a fragment of its pathway.
The model names genes by KEGG entries, such as cuq:Cul210931_1225. These are probably homologs, not this organism's own genes.

1. Glyoxalase Ii, EC 3.1.2.6
   (R)-S-Lactoylglutathione + H2O <=> D-Lactate + GSH + H+  (cytosol)
   Genes: cuq:Cul210931_1225 or haxi:HAALTHF_35130n or fpla:A4U99_17675 or mpd:MCP_1985 or cth:Cthe_1342

2. (R)-S-Lactoylglutathione methylglyoxal-lyase (isomerizing), EC 4.4.1.5
   (R)-S-Lactoylglutathione <=> 2-Oxopropanal + GSH  (cytosol)
   Genes: age:AA314_07099 or pcx:LPB68_10060

3. Acylphosphatase, EC 3.6.1.7
   H2O + Acetylphosphate => Phosphate + Acetate + H+  (cytosol)
   Genes: cue:CULC0102_1569

4. Pyruvate:Ubiquinone Oxidoreductase, EC 1.2.5.1
   Ferricytochrome b1 + H2O + Pyruvate <=> Ferrocytochrome b1 + CO2 + Acetate + 2 H+  (cytosol)
   Genes: cuq:Cul210931_1831

5. 'malic' enzyme, EC 1.1.1.38, 1.1.1.39
   NAD + L-Malate <=> NADH + CO2 + Pyruvate  (cytosol)
   Genes: rha:RHA1_ro00492

6. NTP:pyruvate O2-phosphotransferase, EC 2.7.1.40
   NTP + Pyruvate <=> NDP + Phosphoenolpyruvate + H+  (cytosol)
   Genes: cul:CULC22_01467

7. Phosphoenolpyruvate Carboxylase, EC 4.1.1.31
   Phosphoenolpyruvate + H2O + CO2 <=> Phosphate + Oxaloacetate + H+  (cytosol)
   Genes: cuq:Cul210931_1169

8. (S)-Malate:(acceptor) oxidoreductase, EC 1.1.5.4
   FAD + L-Malate <=> Oxaloacetate + FADH2  (cytosol)
   Genes: cuc:CULC809_01389

9. Pyruvate Formate Lyase, EC 2.3.1.54
   CoA + Pyruvate <=> Acetyl-CoA + Formate  (cytosol)
   Genes: cul:CULC22_00299 or cul:CULC22_00298

10. Acetyl-CoA hydrolase, EC 3.1.2.1
   H2O + Acetyl-CoA => CoA + Acetate + H+  (cytosol)
   Genes: wvi:Weevi_0491

Genes: cuq:Cul210931_1169, cuq:Cul210931_1225, haxi:HAALTHF_35130n, fpla:A4U99_17675, mpd:MCP_1985, cth:Cthe_1342, cul:CULC22_01467, cul:CULC22_00299, cul:CULC22_00298, cue:CULC0102_1569, rha:RHA1_ro00492, age:AA314_07099, pcx:LPB68_10060, wvi:Weevi_0491, cuq:Cul210931_1831, cuc:CULC809_01389